AGORA2 Bifidobacterium breve MCC 1340: Lysine metabolism
Organism: Bifidobacterium breve MCC 1340
8 reactions and 5 genes.

reaction | equation | compartment | EC | gene rule | PMID
dihydrodipicolinate synthase | L-Aspartate 4-semialdehyde + Pyruvate => 2,3-Dihydrodipicolinate + 2 H2O + H+ | cytosol | 4.3.3.7 | - | -
dihydrodipicolinate reductase (NADPH) | 2,3-Dihydrodipicolinate + H+ + NADPH => NADP+ + 2,3,4,5-Tetrahydrodipicolinate | cytosol | 1.3.1.26 | - | -
tetrahydrodipicolinate succinylase | H2O + Succinyl-CoA + 2,3,4,5-Tetrahydrodipicolinate => CoA + N-Succinyl-2-L-amino-6-oxoheptanedioate | cytosol | 2.3.1.117 | BBM1340_RS01810 | -
succinyldiaminopimelate transaminase | 2-Oxoglutarate + N-Succinyl-LL-2,6-diaminoheptanedioate <=> L-glutamate + N-Succinyl-2-L-amino-6-oxoheptanedioate | cytosol | 2.6.1.17 | BBM1340_RS04935 | -
L-2-Amino-6-oxopimelate conversion to 2,3,4,5-Tetrahydrodipicolinate (spontaneous) | L-2-Amino-6-oxopimelate => H2O + H+ + 2,3,4,5-Tetrahydrodipicolinate | cytosol | - | - | -
succinyl-diaminopimelate desuccinylase | H2O + N-Succinyl-LL-2,6-diaminoheptanedioate => LL-2,6-Diaminoheptanedioate + Succinate | cytosol | 3.5.1.18 | BBM1340_RS00555 | -
diaminopimelate epimerase | LL-2,6-Diaminoheptanedioate <=> meso-2,6-Diaminoheptanedioate | cytosol | 5.1.1.7 | BBM1340_RS05135 | -
diaminopimelate decarboxylase | meso-2,6-Diaminoheptanedioate + H+ => CO2 + L-lysine | cytosol | 4.1.1.20 | BBM1340_RS00470 | -

Genes: BBM1340_RS00470, BBM1340_RS05135, BBM1340_RS00555, BBM1340_RS04935, BBM1340_RS01810